Organism: Saccharomyces cerevisiae
Category: Metabolite Pathway / Metabolic

## Reactions and transport
1. Hydrogen Ion + Glycerone phosphate + NADPH => NADP + Glycerol 3-phosphate
2. (2E)-Hexadecenoyl-CoA + Glycerol 3-phosphate => Coenzyme A + 1-palmitoylglycerol 3-phosphate; catalysed by Glycerol-3-phosphate O-acyltransferase (GPT2, SCT1)
3. Palmityl-CoA + 1-palmitoylglycerol 3-phosphate => Coenzyme A + PA(12:0/15:1(11Z)); catalysed by oleoyl-CoA: lysophosphatidate acyltransferase (LOA1, ALE1, TGL4, SLC1, TGL5)
4. Transport: PA(12:0/15:1(11Z)) [Mitochondrial Outer Membrane] => PA(12:0/15:1(11Z)) [Inner Membrane]; transporter: Ups1/Mdm35p heterodimer (UPS1, MDM35)
5. Transport: PA(12:0/15:1(11Z)) [Endoplasmic Reticulum] => PA(12:0/15:1(11Z)) [Mitochondrial Outer Membrane]; transporter: ERMES COMPLEX (MMM1, MDM12, MDM10, MDM34)
6. Cytidine triphosphate + Hydrogen Ion + PA(12:0/15:1(11Z)) => CDP-DG(12:0/15:1(11Z)) + Pyrophosphate; catalysed by Phosphatidate cytidylyltransferase (CDS1, TAM41); EC 2.7.7.41
7. CDP-DG(12:0/15:1(11Z)) + Glycerol 3-phosphate => Cytidine monophosphate + PGP(16:0/16:0) + Hydrogen Ion; catalysed by CDP-diacylglycerol--glycerol-3-phosphate 3-phosphatidyltransferase (PGS1); EC 2.7.8.5
8. Water + PGP(16:0/16:0) => PG(16:0/16:0) + Phosphate; catalysed by Phosphatidylglycerophosphatase GEP4, mitochondrial (GEP4); EC 3.1.3.27
9. CDP-DG(15:1(11Z)/18:0) + PG(16:0/16:0) => Cytidine monophosphate + CL(12:0/15:1(11Z)/15:1(11Z)/18:0) + Hydrogen Ion; catalysed by Cardiolipin synthase (CMP-forming) (CRD1); EC 2.7.8.41
10. CL(12:0/15:1(11Z)/15:1(11Z)/18:0) => CL(12:0/15:1(11Z)/15:1(11Z)/18:0) (the change is not specified)
11. CL(12:0/15:1(11Z)/15:1(11Z)/18:0) => 1-MLCL(0:0/16:0/16:0/16:0); catalysed by lipase Cldp1 (CENPK1137D_3078)
12. 1-MLCL(0:0/16:0/16:0/16:0) => 2-MLCL(16:0/16:0/16:0/0:0)
13. 2-MLCL(16:0/16:0/16:0/0:0) => 2-MLCL(16:0/16:0/16:0/0:0) (the change is not specified)
14. 2-MLCL(16:0/16:0/16:0/0:0) => CL(12:0/15:1(11Z)/15:1(11Z)/18:0); catalysed by transacylase Taz1p (CENPK1137D_1833)

## Proteins
Glycerol-3-phosphate O-acyltransferase 2 (GPT2, P36148); Glycerol-3-phosphate O-acyltransferase 1 (SCT1, P32784); acyl-CoA:lyso-phospholipid acyltransferase (ALE1, Q08548); Probable 1-acyl-sn-glycerol-3-phosphate acyltransferase (SLC1, P33333); Lipase 4 (TGL4, P36165); Lysophosphatidic acid:oleoyl-CoA acyltransferase 1 (LOA1, Q06508); Lipase 5 (TGL5, Q12043); CDP-diacylglycerol--glycerol-3-phosphate 3-phosphatidyltransferase (PGS1, P25578); Phosphatidate cytidylyltransferase, mitochondrial (TAM41, P53230); Phosphatidylglycerophosphatase GEP4, mitochondrial (GEP4, P38812); Protein UPS1, mitochondrial (UPS1, Q05776); Mitochondrial distribution and morphology protein 34 (MDM34, P53083); Phosphatidate cytidylyltransferase (CDS1, P38221); Mitochondrial distribution and morphology protein 35 (MDM35, O60200); Maintenance of mitochondrial morphology protein 1 (MMM1, P41800); Mitochondrial distribution and morphology protein 10 (MDM10, P18409); Mitochondrial distribution and morphology protein 12 (MDM12, Q92328); Cardiolipin synthase (CMP-forming) (CRD1, Q07560); lipase Cldp1 (CENPK1137D_3078, N1P9W4); transacylase Taz1p (CENPK1137D_1833, N1NWI7)

## Metabolites
(2E)-Hexadecenoyl-CoA; 1-MLCL(0:0/16:0/16:0/16:0); 1-palmitoylglycerol 3-phosphate; 2-MLCL(16:0/16:0/16:0/0:0); CDP-DG(12:0/15:1(11Z)); CDP-DG(15:1(11Z)/18:0); CL(12:0/15:1(11Z)/15:1(11Z)/18:0); Coenzyme A; Cytidine monophosphate; Cytidine triphosphate; Glycerol 3-phosphate; Glycerone phosphate; Hydrogen Ion; NADP; NADPH; PA(12:0/15:1(11Z)); PG(16:0/16:0); PGP(16:0/16:0); Palmityl-CoA; Phosphate; Pyrophosphate; Water

## Description
The biosynthesis of cardiolipin (CL) begins in the endoplasmic reticulum. Glycerone phosphate interacts with an NADPH resulting in the release of NADP and glycerol 3-phosphate. Glycerol 3-phosphate reacts with glycerol-3-phosphate O-acyltransferase resulting in the release of 1-acyl-sn-glycerol 3-phosphate (lysophosphatidic acid or LysoPA). The resulting compound reacts with an acyl-CoA via lysophosphatidate acyltransferase, resulting in the release of a phosphatidic acid (PA or 1,2-diacyl-sn-glycerol 3-phosphate). Phosphatidic acid is transported to the mitochondrial outer membrane. Once in, it gets transported into the mitochondrial inner membrane. The phosphatidic acid reacts with cytidine triphosphate through a phosphatidate cytidyltransferase resulting in the release of a CDP-diacylglycerol (CDP-DG). The resulting compound reacts with a glycerol 3-phosphate through a CDP-diacylglycerol-glycerol-3-phosphate 3-phosphatidyltransferase resulting in the release of cytidine monophosphate and phosphatidylglycerophosphate (PGP). PGP reacts with phosphatidylglycerophosphatase GEP4 resulting in the release of phosphatidylglycerol (PG). PG reacts with a CDP-DG through a cardiolipin synthase resulting in the release of CL and cytidine monophosphate. Cardiolipin remodelling begins with the removal of an acyl chain to form 1-monolysocardiolipin (1-MLCL) via the lipase Cld1p. This is followed by the enzyme Taz1p transferring an acyl chain from a phospholipid (e.g. phosphatidylcholine) to reform cardiolipin.

## References
PMID 8196651, PMID 7961476, PMID 15210723, PMID 7476212, PMID 8789261, PMID 9169874, PMID 11544256, PMID 8196765, PMID 24374639, PMID 7608137, PMID 1332308, PMID 8972579, PMID 8203164

Pathway: Cardiolipin Biosynthesis CL(12:0/15:1(11Z)/15:1(11Z)/18:0) (SMP0006134, PW006932)